One subsystem of AGORA2 Capnocytophaga sp oral taxon 412 str F0487, a genome-scale metabolic model of Capnocytophaga sp oral taxon 412 str F0487, version 2.01: 20 reactions and 19 genes.

1. Acetyl Coenzyme A Synthetase, EC 6.2.1.1
   Acetate + ATP + CoA => Acetyl-CoA + AMP + Diphosphate  (cytosol)

2. pyruvate dehydrogenase (dihydrolipoamide) reversible, EC 2.3.1.12
   S-Acetyldihydrolipoamide + CoA <=> Acetyl-CoA + dihydrolipoamide  (cytosol)
   Genes: HMPREF1321_RS00740

3. pyruvate dehydrogenase (dihydrolipoamide dehydrogenase), EC 1.8.1.4
   dihydrolipoamide + NAD+ => H+ + lipoamide + NADH  (cytosol)
   Genes: HMPREF1321_RS03180 or HMPREF1321_RS03180 or HMPREF1321_RS03305

4. Enolase, EC 4.2.1.11
   D-Glycerate 2-phosphate <=> H2O + Phosphoenolpyruvate  (cytosol)
   Genes: HMPREF1321_RS05145

5. Pyruvate Kinase, EC 2.7.1.40
   ADP + H+ + Phosphoenolpyruvate => ATP + Pyruvate  (cytosol)
   Genes: HMPREF1321_RS04680

6. L-Lactate Dehydrogenase, EC 1.1.1.27
   L-lactate + NAD+ <=> H+ + NADH + Pyruvate  (cytosol)
   Genes: HMPREF1321_RS05875

7. aldose 1-epimerase (glucose), reversible, EC 5.1.3.3
   beta D-glucose <=> D-glucose  (cytosol)
   Genes: HMPREF1321_RS01475 or HMPREF1321_RS10105

8. Phosphofructokinase, EC 2.7.1.11
   ATP + D-Tagatose 6-phosphate => ADP + H+ + D-Tagatose 1,6-biphosphate  (cytosol)
   Genes: HMPREF1321_RS06765

9. Phosphoglycerate Mutase, EC 5.4.2.1, 5.4.2.11, 5.4.2.12
   D-Glycerate 2-phosphate <=> 3-Phospho-D-glycerate  (cytosol)
   Genes: HMPREF1321_RS06040

10. Phosphoglycerate Kinase, EC 2.7.2.3
   3-Phospho-D-glycerate + ATP <=> 3-Phospho-D-glyceroyl phosphate + ADP  (cytosol)
   Genes: HMPREF1321_RS06400

11. Glyceraldehyde-3-Phosphate Dehydrogenase, EC 1.2.1.12, 1.2.1.59
   Glyceraldehyde 3-phosphate + NAD+ + phosphate <=> 3-Phospho-D-glyceroyl phosphate + H+ + NADH  (cytosol)
   Genes: HMPREF1321_RS06760

12. Phosphoglucomutase, EC 5.4.2.2, 5.4.2.5, 5.4.2.8
   D-Glucose 1-phosphate <=> D-Glucose 6-phosphate  (cytosol)
   Genes: HMPREF1321_RS07955

13. alpha-D-Glucose 6-phosphate ketol-isomerase, EC 5.3.1.9
   D-Glucose 6-phosphate <=> beta-D-glucose 6-phosphate  (cytosol)
   Genes: HMPREF1321_RS09245

14. beta-D-Glucose 6-phosphate ketol-isomerase, EC 5.3.1.9
   beta-D-glucose 6-phosphate <=> D-Fructose 6-phosphate  (cytosol)
   Genes: HMPREF1321_RS09245

15. Phosphofructokinase, EC 2.7.1.11
   ATP + D-Fructose 6-phosphate => ADP + D-Fructose 1,6-bisphosphate + H+  (cytosol)
   Genes: HMPREF1321_RS06765

16. Fructose-Bisphosphate Aldolase, EC 4.1.2.13
   D-Fructose 1,6-bisphosphate <=> Dihydroxyacetone phosphate + Glyceraldehyde 3-phosphate  (cytosol)
   Genes: HMPREF1321_RS00980 or HMPREF1321_RS06165

17. Triose-Phosphate Isomerase, EC 5.3.1.1
   Dihydroxyacetone phosphate <=> Glyceraldehyde 3-phosphate  (cytosol)
   Genes: HMPREF1321_RS00930

18. Fructose-Bisphosphatase, EC 3.1.3.11
   D-Fructose 1,6-bisphosphate + H2O => D-Fructose 6-phosphate + phosphate  (cytosol)
   Genes: HMPREF1321_RS04560

19. Glucose-6-Phosphate Isomerase, EC 5.3.1.9
   D-Glucose 6-phosphate <=> D-Fructose 6-phosphate  (cytosol)
   Genes: HMPREF1321_RS09245

20. phosphoglucomutase, EC 5.4.2.2
   beta D-Glucose 1-phosphate <=> beta-D-glucose 6-phosphate  (cytosol)
   Genes: HMPREF1321_RS08510

Genes: HMPREF1321_RS05145, HMPREF1321_RS00980, HMPREF1321_RS06165, HMPREF1321_RS04560, HMPREF1321_RS09245, HMPREF1321_RS01475, HMPREF1321_RS10105, HMPREF1321_RS06760, HMPREF1321_RS05875, HMPREF1321_RS00740, HMPREF1321_RS03180, HMPREF1321_RS03305, HMPREF1321_RS06765, HMPREF1321_RS06400, HMPREF1321_RS06040, HMPREF1321_RS07955, HMPREF1321_RS08510, HMPREF1321_RS04680, HMPREF1321_RS00930

Subsystem: Glycolysis/gluconeogenesis